Pathway: Biosynthesis of nucleotide sugars - Idiomarina sp. X4
KEGG pathway idi01250
Organism: Idiomarina sp. X4 (Prokaryotes > Bacteria > other Gammaproteobacteria > Idiomarina)
Projected from a reference pathway through KEGG orthologs, so not all of it need apply to this organism.
Class: Pathway map

## UDP-MurNAc biosynthesis, Fru-6P => UDP-MurNAc (module M00995, complete in this genome)
1. D-Fructose 6-phosphate => D-Glucosamine 6-phosphate. L-Glutamine + D-Fructose 6-phosphate <=> L-Glutamate + D-Glucosamine 6-phosphate (R00768, EC 2.6.1.16). Catalysed by glutamine---fructose-6-phosphate transaminase (isomerizing): glmS (CWC33_05620).
2. D-Glucosamine 6-phosphate => alpha-D-Glucosamine 1-phosphate. alpha-D-Glucosamine 1-phosphate <=> D-Glucosamine 6-phosphate (R02060, EC 5.4.2.10). Catalysed by phosphoglucosamine mutase: CWC33_01110.
3. alpha-D-Glucosamine 1-phosphate => N-Acetyl-alpha-D-glucosamine 1-phosphate. Acetyl-CoA + alpha-D-Glucosamine 1-phosphate <=> CoA + N-Acetyl-alpha-D-glucosamine 1-phosphate (R05332, EC 2.3.1.157). Catalysed by bifunctional UDP-N-acetylglucosamine pyrophosphorylase / glucosamine-1-phosphate N-acetyltransferase: glmU (CWC33_05615).
4. N-Acetyl-alpha-D-glucosamine 1-phosphate => UDP-N-acetyl-alpha-D-glucosamine. UTP + N-Acetyl-alpha-D-glucosamine 1-phosphate <=> Diphosphate + UDP-N-acetyl-alpha-D-glucosamine (R00416, EC 2.7.7.23). Catalysed by bifunctional UDP-N-acetylglucosamine pyrophosphorylase / glucosamine-1-phosphate N-acetyltransferase: glmU.
5. UDP-N-acetyl-alpha-D-glucosamine => UDP-N-acetyl-3-(1-carboxyvinyl)-D-glucosamine. Phosphoenolpyruvate + UDP-N-acetyl-alpha-D-glucosamine <=> UDP-N-acetyl-3-(1-carboxyvinyl)-D-glucosamine + Orthophosphate (R00660, EC 2.5.1.7). Catalysed by UDP-N-acetylglucosamine 1-carboxyvinyltransferase: murA (CWC33_03655).
6. UDP-N-acetyl-3-(1-carboxyvinyl)-D-glucosamine => UDP-N-acetylmuramate. UDP-N-acetylmuramate + NAD+ <=> UDP-N-acetyl-3-(1-carboxyvinyl)-D-glucosamine + NADH + H+ (R03191, EC 1.3.1.98). Catalysed by UDP-N-acetylmuramate dehydrogenase: CWC33_08510. Alternatively: UDP-N-acetylmuramate + NADP+ <=> UDP-N-acetyl-3-(1-carboxyvinyl)-D-glucosamine + NADPH + H+ (R03192, EC 1.3.1.98). Catalysed by UDP-N-acetylmuramate dehydrogenase: CWC33_08510.

## CMP-KDO biosynthesis, ribulose-5P => CMP-KDO (module M00063, complete in this genome)
1. D-Ribulose 5-phosphate => D-Arabinose 5-phosphate. D-Arabinose 5-phosphate <=> D-Ribulose 5-phosphate (R01530, EC 5.3.1.13). Catalysed by arabinose-5-phosphate isomerase: CWC33_03695.
2. D-Arabinose 5-phosphate => 3-Deoxy-D-manno-octulosonate 8-phosphate. 3-Deoxy-D-manno-octulosonate 8-phosphate + Orthophosphate <=> Phosphoenolpyruvate + D-Arabinose 5-phosphate + H2O (R03254, EC 2.5.1.55). Catalysed by 2-dehydro-3-deoxyphosphooctonate aldolase (KDO 8-P synthase): CWC33_00810.
3. 3-Deoxy-D-manno-octulosonate 8-phosphate => 3-Deoxy-D-manno-octulosonate. 3-Deoxy-D-manno-octulosonate 8-phosphate + H2O <=> 3-Deoxy-D-manno-octulosonate + Orthophosphate (R03350, EC 3.1.3.45). Catalysed by 3-deoxy-D-manno-octulosonate 8-phosphate phosphatase (KDO 8-P phosphatase): CWC33_03700.
4. 3-Deoxy-D-manno-octulosonate => CMP-3-deoxy-D-manno-octulosonate. CTP + 3-Deoxy-D-manno-octulosonate <=> Diphosphate + CMP-3-deoxy-D-manno-octulosonate (R03351, EC 2.7.7.38). Catalysed by 3-deoxy-manno-octulosonate cytidylyltransferase (CMP-KDO synthetase): CWC33_10710.

## UDP-MurNAc biosynthesis, anhMurNAc => UDP-MurNAc (module M00996, complete in this genome)
1. 1,6-Anhydro-N-acetyl-beta-muramate => N-Acetylmuramic acid 6-phosphate. ATP + 1,6-Anhydro-N-acetyl-beta-muramate + H2O <=> ADP + N-Acetylmuramic acid 6-phosphate (R12755, EC 2.7.1.170). Catalysed by anhydro-N-acetylmuramic acid kinase: CWC33_07540.
2. N-Acetylmuramic acid 6-phosphate => N-Acetylmuramate. N-Acetylmuramic acid 6-phosphate + H2O <=> N-Acetylmuramate + Orthophosphate (R11785, EC 3.1.3.105). Catalysed by N-acetyl-D-muramate 6-phosphate phosphatase: CWC33_11525.
3. N-Acetylmuramate => N-Acetylmuramic acid alpha-1-phosphate. N-Acetylmuramate + ATP <=> N-Acetylmuramic acid alpha-1-phosphate + ADP (R11024, EC 2.7.1.221). Catalysed by N-acetylmuramate 1-kinase: CWC33_07590.
4. N-Acetylmuramic acid alpha-1-phosphate => UDP-N-acetylmuramate. N-Acetylmuramic acid alpha-1-phosphate + UTP <=> UDP-N-acetylmuramate + Diphosphate (R11025, EC 2.7.7.99). Catalysed by N-acetyl-alpha-D-muramate 1-phosphate uridylyltransferase: CWC33_07595.

## UDP-ManNAc3NAcA biosynthesis, UDP-GlcNAc => UDP-ManNAc3NAcA (module M01035, partly present)
1. UDP-N-acetyl-alpha-D-glucosamine => UDP-N-acetyl-2-amino-2-deoxy-D-glucuronate. UDP-N-acetyl-alpha-D-glucosamine + 2 NAD+ + H2O <=> UDP-N-acetyl-2-amino-2-deoxy-D-glucuronate + 2 NADH + 2 H+ (R00421, EC 1.1.1.136). Catalysed by UDP-N-acetyl-D-glucosamine dehydrogenase: CWC33_02950.
2. UDP-N-acetyl-2-amino-2-deoxy-D-glucuronate => UDP-2-acetamido-2-deoxy-alpha-D-ribo-hex-3-uluronate. UDP-N-acetyl-2-amino-2-deoxy-D-glucuronate + NAD+ <=> UDP-2-acetamido-2-deoxy-alpha-D-ribo-hex-3-uluronate + NADH + H+ (R10140, EC 1.1.1.335). Catalysed by UDP-N-acetyl-2-amino-2-deoxyglucuronate dehydrogenase: CWC33_02945.
3. UDP-2-acetamido-2-deoxy-alpha-D-ribo-hex-3-uluronate => UDP-2-acetamido-3-amino-2,3-dideoxy-alpha-D-glucuronate. UDP-2-acetamido-2-deoxy-alpha-D-ribo-hex-3-uluronate + L-Glutamate <=> UDP-2-acetamido-3-amino-2,3-dideoxy-alpha-D-glucuronate + 2-Oxoglutarate (R10141, EC 2.6.1.98). Catalysed by UDP-2-acetamido-2-deoxy-ribo-hexuluronate aminotransferase: CWC33_02935.
4. UDP-2-acetamido-3-amino-2,3-dideoxy-alpha-D-glucuronate => UDP-2,3-diacetamido-2,3-dideoxy-alpha-D-glucuronate. Acetyl-CoA + UDP-2-acetamido-3-amino-2,3-dideoxy-alpha-D-glucuronate <=> CoA + UDP-2,3-diacetamido-2,3-dideoxy-alpha-D-glucuronate (R10100, EC 2.3.1.201). Catalysed by UDP-2-acetamido-3-amino-2,3-dideoxy-glucuronate N-acetyltransferase: CWC33_02940.
5. UDP-2,3-diacetamido-2,3-dideoxy-alpha-D-glucuronate => UDP-2,3-diacetamido-2,3-dideoxy-alpha-D-mannuronate. Reaction R09600. No gene is listed for this step.

## dTDP-D-Fuc4NAc biosynthesis, Glc-1P => dTDP-D-Fuc4NAc (module M01025, partly present)
1. D-Glucose 1-phosphate => dTDP-glucose. dTTP + D-Glucose 1-phosphate <=> Diphosphate + dTDP-glucose (R02328, EC 2.7.7.24). Catalysed by glucose-1-phosphate thymidylyltransferase: rfbA (CWC33_02975).
2. dTDP-glucose => dTDP-4-oxo-6-deoxy-D-glucose. dTDP-glucose <=> dTDP-4-oxo-6-deoxy-D-glucose + H2O (R06513, EC 4.2.1.46). Catalysed by dTDP-glucose 4,6-dehydratase: rfbB (CWC33_02980).
3. dTDP-4-oxo-6-deoxy-D-glucose => dTDP-4-amino-4,6-dideoxy-D-galactose. dTDP-4-amino-4,6-dideoxy-D-galactose + 2-Oxoglutarate <=> dTDP-4-oxo-6-deoxy-D-glucose + L-Glutamate (R04438, EC 2.6.1.59). Catalysed by dTDP-4-amino-4,6-dideoxygalactose transaminase: CWC33_02960.
4. dTDP-4-amino-4,6-dideoxy-D-galactose => dTDP-4-acetamido-4,6-dideoxy-alpha-D-galactose. Reaction R10142. No gene is listed for this step.

## UDP-Glc biosynthesis, Glc => UDP-Glc (module M00549, partly present)
1. alpha-D-Glucose => alpha-D-Glucose 6-phosphate. Reaction R01786 or R02189. No gene is listed for this step.
2. alpha-D-Glucose 6-phosphate => D-Glucose 1-phosphate. D-Glucose 1-phosphate <=> alpha-D-Glucose 6-phosphate (R00959, EC 5.4.2.2). Catalysed by phosphoglucomutase: CWC33_11010.
3. D-Glucose 1-phosphate => UDP-glucose. UTP + D-Glucose 1-phosphate <=> Diphosphate + UDP-glucose (R00289, EC 2.7.7.9). Catalysed by UTP--glucose-1-phosphate uridylyltransferase: galU (CWC33_01745).

## Further reactions
UDP-N-acetyl-alpha-D-glucosamine => UDP-2-acetamido-4-dehydro-2,6-dideoxyglucose. UDP-N-acetyl-alpha-D-glucosamine <=> UDP-2-acetamido-4-dehydro-2,6-dideoxyglucose + H2O (R10266, EC 4.2.1.135). Catalysed by UDP-N-acetylglucosamine 4,6-dehydratase: CWC33_02860.
UDP-glucose => UDP-glucuronate. UDP-glucose + H2O + 2 NAD+ <=> UDP-glucuronate + 2 NADH + 2 H+ (R00286, EC 1.1.1.22). Catalysed by UDPglucose 6-dehydrogenase: CWC33_02890.
UDP-N-acetyl-alpha-D-glucosamine <=> UDP-N-acetyl-D-mannosamine (R00420, EC 5.1.3.14). Catalysed by UDP-N-acetylglucosamine 2-epimerase (non-hydrolysing): CWC33_02920.
alpha-D-Glucose 6-phosphate <=> D-Fructose 6-phosphate (R13199, EC 5.3.1.9). Catalysed by glucose-6-phosphate isomerase: CWC33_02855.
N-Acetyl-D-glucosamine => N-Acetyl-alpha-D-glucosamine 1-phosphate. N-Acetyl-D-glucosamine + ATP <=> N-Acetyl-alpha-D-glucosamine 1-phosphate + ADP (R08968, EC 2.7.1.162, 2.7.1.-). Catalysed by N-acetylmuramate 1-kinase: CWC33_07590.

## Modules complete in this genome
CMP-KDO biosynthesis, ribulose-5P => CMP-KDO (M00063)
UDP-GlcNAc biosynthesis, prokaryotes, Fru-6P => UDP-GlcNAc (M00909)
UDP-MurNAc biosynthesis, Fru-6P => UDP-MurNAc (M00995)
UDP-MurNAc biosynthesis, anhMurNAc => UDP-MurNAc (M00996)
